One subsystem of Eubacterium_rectale_M104_1_kbase_refined (hzauzqy/Exogenous-Nutrients), a genome-scale metabolic model of an organism or community that the file does not name: 9 reactions and 8 genes.

- D-ribulose 5-phosphate(2-) -> 3,4-dihydroxy-2-butanone 4-phosphate + Formate + H+ in the cytosol. 3,4-Dihydroxy-2-butanone-4-phosphate synthase (EC 4.1.99.12), encoded by Eubacterium_rectale_M104_1.fna_assembly.RAST.CDS.1355.
- 4-(1-D-Ribitylamino)-5-aminouracil + 3,4-dihydroxy-2-butanone 4-phosphate -> 6,7-Dimethyl-8-(1-D-ribityl)lumazine + 2 H2O + phosphate in the cytosol. riboflavin synthase (EC 2.5.1.78, 2.5.1.9), encoded by Eubacterium_rectale_M104_1.fna_assembly.RAST.CDS.1354.
- 2 6,7-Dimethyl-8-(1-D-ribityl)lumazine -> 4-(1-D-Ribitylamino)-5-aminouracil + Riboflavin in the cytosol. riboflavin synthase (EC 2.5.1.9), encoded by Eubacterium_rectale_M104_1.fna_assembly.RAST.CDS.1356.
- ATP + Riboflavin -> ADP + FMN + H+ in the cytosol. Riboflavin Kinase (EC 2.7.1.26), encoded by Eubacterium_rectale_M104_1.fna_assembly.RAST.CDS.3038.
- ATP + FMN + H+ -> FAD + Diphosphate in the cytosol. FMN Adenylyltransferase (EC 2.7.7.2), encoded by Eubacterium_rectale_M104_1.fna_assembly.RAST.CDS.3038.
- GTP + 3 H2O -> 2,5-Diamino-6-hydroxy-4-(5-phosphoribosylamino)-pyrimidine + Formate + 2 H+ + Diphosphate in the cytosol. GTP cyclohydrolase II, encoded by Eubacterium_rectale_M104_1.fna_assembly.RAST.CDS.1355.
- 2,5-Diamino-6-hydroxy-4-(5-phosphoribosylamino)-pyrimidine + H2O + H+ -> 5-Amino-6-(5-phosphoribosylamino)uracil + Ammonium in the cytosol. diaminohydroxyphosphoribosylaminopyrimidine deaminase, encoded by Eubacterium_rectale_M104_1.fna_assembly.RAST.CDS.1357.
- 5-Amino-6-(5-phosphoribosylamino)uracil + H+ + NADPH -> 5-Amino-6-(5-phosphoribitylamino)uracil + NADP+ in the cytosol. 5-amino-6-(5-phosphoribosylamino)uracil reductase (EC 1.1.1.193), encoded by Eubacterium_rectale_M104_1.fna_assembly.RAST.CDS.1357.
- ATP + GTP -> AMP + Guanosine 3-diphosphate 5-triphosphate + H+ in the cytosol. GTP diphosphokinase (EC 2.7.6.5), encoded by Eubacterium_rectale_M104_1.fna_assembly.RAST.CDS.1154 or Eubacterium_rectale_M104_1.fna_assembly.RAST.CDS.2118 or Eubacterium_rectale_M104_1.fna_assembly.RAST.CDS.849.

Subsystem: Vitamin B2 metabolism